modelManoli (SBGlab/Plastic_degradation_FLYCOP_II): Membrane Lipid Metabolism
Organism: Pseudomonas putida KT2440
33 reactions and 22 genes.
The model file names no subsystems; reactions are grouped by the subsystem or pathway that their identifiers have in BiGG, VMH, KEGG or MetaCyc, so a group may be only a fragment of its pathway.

1. acyl CoA dehydrogenase butanoyl CoA (ACOAD1f), EC 1.3.3.6, 1.3.8.1, 1.3.8.7
   FAD + Butanoyl_CoA <-> Crotonoyl_CoA + FADH2  (cytosol)
   Genes: PP_1893 or PP_2216

2. 3 hydroxyacyl CoA dehydratase 3 hydroxybutanoyl CoA (ECOAH1), EC 4.2.1.150, 4.2.1.17, 4.2.1.55
   S 3 Hydroxybutanoyl CoA <-> H2O + Crotonoyl_CoA  (cytosol)
   Genes: PP_2217 or PP_2136

3. acyl CoA dehydrogenase hexanoyl CoA (ACOAD2f), EC 1.3.99.3
   FAD + Hexanoyl CoA n C60CoA <-> FADH2 + trans Hex 2 enoyl CoA  (cytosol)
   Genes: PP_2216 or PP_1893 or PP_2048

4. 3 hydroxyacyl CoA dehydratase 3 hydroxyhexanoyl CoA (ECOAH2), EC 4.2.1.17, 4.2.1.74
   S 3 Hydroxyhexanoyl CoA <-> H2O + trans Hex 2 enoyl CoA  (cytosol)
   Genes: PP_2217 or PP_2136 or PP_2047

5. acyl CoA dehydrogenase octanoyl CoA (ACOAD3f), EC 1.3.3.6, 1.3.8.7, 1.3.8.8
   FAD + Octanoyl CoA n C80CoA <-> FADH2 + trans Oct 2 enoyl CoA  (cytosol)
   Genes: PP_1893 or PP_2048

6. 3 hydroxyacyl CoA dehydratase 3 hydroxyoctanoyl CoA (ECOAH3), EC 4.2.1.17, 4.2.1.74
   S 3 Hydroxyoctanoyl CoA <-> H2O + trans Oct 2 enoyl CoA  (cytosol)
   Genes: PP_2136 or PP_2217 or PP_2047

7. acyl CoA dehydrogenase decanoyl CoA (ACOAD4f), EC 1.3.99.3
   FAD + Decanoyl CoA n C100CoA <-> trans Dec 2 enoyl CoA + FADH2  (cytosol)
   Genes: PP_1893 or PP_2048

8. 3 hydroxyacyl CoA dehydratase 3 hydroxydecanoyl CoA (ECOAH4), EC 4.2.1.17, 4.2.1.74
   S 3 Hydroxydecanoyl CoA <-> H2O + trans Dec 2 enoyl CoA  (cytosol)
   Genes: PP_2136 or PP_2217 or PP_2047

9. acyl CoA dehydrogenase dodecanoyl CoA (ACOAD5f), EC 1.3.3.6, 1.3.8.7, 1.3.8.8
   FAD + Dodecanoyl CoA n C120CoA <-> trans Dodec 2 enoyl CoA + FADH2  (cytosol)
   Genes: PP_1893 or PP_2048

10. 3 hydroxyacyl CoA dehydratase 3 hydroxydodecanoyl CoA (ECOAH5), EC 4.2.1.17, 4.2.1.74
   S 3 Hydroxydodecanoyl CoA <-> H2O + trans Dodec 2 enoyl CoA  (cytosol)
   Genes: PP_2217 or PP_2136 or PP_2047

11. acyl CoA dehydrogenase tetradecanoyl CoA (ACOAD6f), EC 1.3.3.6, 1.3.8.7, 1.3.8.8
   FAD + Tetradecanoyl CoA n C140CoA <-> FADH2 + trans Tetradec 2 enoyl CoA  (cytosol)
   Genes: PP_1893 or PP_2048

12. 3 hydroxyacyl CoA dehydratase 3 hydroxytetradecanoyl CoA (ECOAH6), EC 4.2.1.17, 4.2.1.74
   S 3 Hydroxytetradecanoyl CoA <-> H2O + trans Tetradec 2 enoyl CoA  (cytosol)
   Genes: PP_2217 or PP_2136 or PP_2047

13. acyl CoA dehydrogenase hexadecanoyl CoA (ACOAD7f), EC 1.3.3.6, 1.3.8.7, 1.3.8.8
   FAD + Palmitoyl CoA n C160CoA <-> FADH2 + trans Hexadec 2 enoyl CoA  (cytosol)
   Genes: PP_1893

14. 3 hydroxyacyl CoA dehydratase 3 hydroxyhexadecanoyl CoA (ECOAH7), EC 4.2.1.17, 4.2.1.74
   S 3 Hydroxyhexadecanoyl CoA <-> H2O + trans Hexadec 2 enoyl CoA  (cytosol)
   Genes: PP_2217 or PP_2136

15. acyl CoA dehydrogenase octadecanoyl CoA (ACOAD8f)
   FAD + Stearoyl CoA n C180CoA <-> FADH2 + trans Octadec 2 enoyl CoA  (cytosol)
   Genes: PP_1893

16. 3 hydroxyacyl CoA dehydratase 3 hydroxyoctadecanoyl CoA (ECOAH8), EC 4.2.1.134, 4.2.1.17
   S 3 Hydroxyoctadecanoyl CoA <-> H2O + trans Octadec 2 enoyl CoA  (cytosol)
   Genes: PP_2136 or PP_2217

17. 3 hydroxyacyl CoA dehydrogenase acetoacetyl CoA (HACD1i), EC 1.1.1.35
   NAD+ + S 3 Hydroxybutanoyl CoA -> H + Nicotinamide adenine dinucleotide reduced + Acetoacetyl_CoA  (cytosol)
   Genes: PP_2136 or PP_2214 or PP_3755

18. acetyl CoA C acetyltransferase (ACACT1r), EC 2.3.1.9
   2 Acetyl_CoA <-> Coenzyme_A + Acetoacetyl_CoA  (cytosol)
   Genes: PP_2051 or PP_4636 or PP_3754

19. 3 ketoacyl CoA thiolase (KAT1), EC 2.3.1.9
   Coenzyme_A + Acetoacetyl_CoA -> 2 Acetyl_CoA  (cytosol)
   Genes: PP_2137 or PP_2215

20. acetyl CoA carboxylase (ACCOAC), EC 6.4.1.2
   ATP + Acetyl_CoA + Bicarbonate -> ADP + H + Phosphate + Malonyl_CoA  (cytosol)
   Genes: PP_1607 and PP_0559 and PP_0558 and PP_1996

21. Malonyl CoA ACP transacylase (MCOATA), EC 2.3.1.-, 2.3.1.0, 2.3.1.39
   acyl carrier protein + Malonyl_CoA <-> Coenzyme_A + Malonyl acyl carrier protein  (cytosol)
   Genes: PP_1915 and PP_1913

22. Acetyl CoA ACP transacylase (ACOATA), EC 2.3.1.-, 2.3.1.179, 2.3.1.180
   acyl carrier protein + Acetyl_CoA <-> Coenzyme_A + Acetyl_ACP  (cytosol)
   Genes: PP_1915 and PP_4175

23. beta ketoacyl ACP synthase (KAS14), EC 2.3.1.-, 2.3.1.179, 2.3.1.180
   H + Malonyl acyl carrier protein + Acetyl_ACP -> acyl carrier protein + CO2 + Acetoacetyl_ACP  (cytosol)
   Genes: PP_4175

24. beta ketoacyl ACP synthase 2 (KAS15), EC 2.3.1.180
   H + Malonyl acyl carrier protein + Acetyl_CoA -> CO2 + Coenzyme_A + Acetoacetyl_ACP  (cytosol)
   Genes: PP_4379 or PP_4545

25. Malonyl ACP decarboxylase (MACPD), EC 2.3.1, 4.1.1.87
   H + Malonyl acyl carrier protein -> CO2 + Acetyl_ACP  (cytosol)
   Genes: PP_4175

26. 3 hydroxyacyl CoA dehydrogenase 3 oxohexanoyl CoA (HACD2i), EC 1.1.1.211, 1.1.1.35
   NAD+ + S 3 Hydroxyhexanoyl CoA -> H + Nicotinamide adenine dinucleotide reduced + 3 Oxohexanoyl CoA  (cytosol)
   Genes: PP_2136 or PP_2214

27. 3 hydroxyacyl CoA dehydrogenase 3 oxooctanoyl CoA (HACD3i), EC 1.1.1.211, 1.1.1.35
   NAD+ + S 3 Hydroxyoctanoyl CoA -> H + Nicotinamide adenine dinucleotide reduced + 3 Oxooctanoyl CoA  (cytosol)
   Genes: PP_2136 or PP_2214

28. 3 hydroxyacyl CoA dehydrogenase 3 oxodecanoyl CoA (HACD4i), EC 1.1.1.211, 1.1.1.35
   NAD+ + S 3 Hydroxydecanoyl CoA -> H + Nicotinamide adenine dinucleotide reduced + 3 Oxodecanoyl CoA  (cytosol)
   Genes: PP_2136 or PP_2214

29. 3 hydroxyacyl CoA dehydrogenase 3 oxododecanoyl CoA (HACD5i), EC 1.1.1.211, 1.1.1.35
   NAD+ + S 3 Hydroxydodecanoyl CoA -> H + Nicotinamide adenine dinucleotide reduced + 3 Oxododecanoyl CoA  (cytosol)
   Genes: PP_2136 or PP_2214

30. 3 hydroxyacyl CoA dehydrogenase 3 oxotetradecanoyl CoA (HACD6i), EC 1.1.1.211, 1.1.1.35
   NAD+ + S 3 Hydroxytetradecanoyl CoA -> H + Nicotinamide adenine dinucleotide reduced + 3 Oxotetradecanoyl CoA  (cytosol)
   Genes: PP_2136 or PP_2214

31. 3 hydroxyacyl CoA dehydrogenase 3 oxohexadecanoyl CoA (HACD7i), EC 1.1.1.211, 1.1.1.35
   NAD+ + S 3 Hydroxyhexadecanoyl CoA -> H + Nicotinamide adenine dinucleotide reduced + 3 Oxohexadecanoyl CoA  (cytosol)
   Genes: PP_2136 or PP_2214

32. 3 hydroxyacyl CoA dehydrogenase 3 oxooctadecanoyl CoA (HACD8i), EC 1.1.1.35
   NAD+ + S 3 Hydroxyoctadecanoyl CoA -> H + Nicotinamide adenine dinucleotide reduced + 3 Oxooctadecanoyl CoA  (cytosol)
   Genes: PP_2136 or PP_2217

33. 3 hydroxyacyl CoA dehydratase 3 hydroxypentanoyl CoA (VECOAH)
   3 Hydroxypentoyl CoA <-> H2O + Pent 2 enoyl CoA  (cytosol)
   Genes: PP_2136 or PP_2217

Genes: PP_2051, PP_4636, PP_3754, PP_1607, PP_0559, PP_0558, PP_1996, PP_1893, PP_2216, PP_2048, PP_1915, PP_4175, PP_2217, PP_2136, PP_2047, PP_2214, PP_3755, PP_4379, PP_4545, PP_2137, PP_2215, PP_1913